Cofactor and Prosthetic Group Biosynthesis in an organism or community that the file does not name (part 1 of 2)
Subsystem of iSFxv_1172 (pascalaldo/bigg_models_data), a genome-scale metabolic model of an organism or community that the file does not name. It holds 217 reactions and 171 genes.
The model file names no subsystems; reactions are grouped by the subsystem or pathway that their identifiers have in BiGG, VMH, KEGG or MetaCyc, so a group may be only a fragment of its pathway.

1. acyl-carrier protein synthase, EC 2.7.8.7
   apoprotein + Coenzyme A -> acyl carrier protein + H+ + Adenosine 3',5'-bisphosphate  (cytosol)
   Genes: SFxv_3809 or SFxv_2882

2. 4-amino-4-deoxychorismate synthase, EC 2.6.1.85
   chorismate + L-Glutamine -> 4-amino-4-deoxychorismate + L-Glutamate  (cytosol)
   Genes: SFxv_3690 and SFxv_1603

3. 4-aminobenzoate synthase, EC 4.1.3.38
   4-amino-4-deoxychorismate -> 4-Aminobenzoate + H+ + Pyruvate  (cytosol)
   Genes: SFxv_1252

4. dihydropteroate synthase, EC 2.5.1.15
   4-Aminobenzoate + 6-hydroxymethyl-dihydropterin pyrophosphate -> Dihydropteroate + Diphosphate  (cytosol)
   Genes: SFxv_3530

5. dihydrofolate synthase, EC 6.3.2.12, 6.3.2.17
   ATP + Dihydropteroate + L-Glutamate -> ADP + 7,8-Dihydrofolate + H+ + Phosphate  (cytosol)
   Genes: SFxv_2636

6. dihydrofolate reductase, EC 1.5.1.3
   7,8-Dihydrofolate + H+ + Nicotinamide adenine dinucleotide phosphate - reduced <-> Nicotinamide adenine dinucleotide phosphate + 5,6,7,8-Tetrahydrofolate  (cytosol)
   Genes: SFxv_1823 or SFxv_0047

7. 1-deoxy-D-xylulose 5-phosphate synthase, EC 2.2.1.7
   Glyceraldehyde 3-phosphate + H+ + Pyruvate -> CO2 + 1-deoxy-D-xylulose 5-phosphate  (cytosol)
   Genes: SFxv_0397

8. 1-deoxy-D-xylulose reductoisomerase, EC 1.1.1.267
   1-deoxy-D-xylulose 5-phosphate + H+ + Nicotinamide adenine dinucleotide phosphate - reduced -> 2-C-methyl-D-erythritol 4-phosphate + Nicotinamide adenine dinucleotide phosphate  (cytosol)
   Genes: SFxv_0173

9. 2-C-methyl-D-erythritol 4-phosphate cytidylyltransferase, EC 2.7.7.60
   2-C-methyl-D-erythritol 4-phosphate + CTP + H+ -> 4-(cytidine 5'-diphospho)-2-C-methyl-D-erythritol + Diphosphate  (cytosol)
   Genes: SFxv_3038

10. 4-(cytidine 5'-diphospho)-2-C-methyl-D-erythritol kinase, EC 2.7.1.148
   4-(cytidine 5'-diphospho)-2-C-methyl-D-erythritol + ATP -> 2-phospho-4-(cytidine 5'-diphospho)-2-C-methyl-D-erythritol + ADP + H+  (cytosol)
   Genes: SFxv_1383

11. 2-C-methyl-D-erythritol 2,4-cyclodiphosphate synthase, EC 4.6.1.12
   2-phospho-4-(cytidine 5'-diphospho)-2-C-methyl-D-erythritol -> 2-C-methyl-D-erythritol 2,4-cyclodiphosphate + CMP  (cytosol)
   Genes: SFxv_3037

12. 2C-methyl-D-erythritol 2,4 cyclodiphosphate dehydratase
   2-C-methyl-D-erythritol 2,4-cyclodiphosphate + 2 Flavodoxin reduced + H+ -> 2 flavodoxin semi oxidized + 1-hydroxy-2-methyl-2-(E)-butenyl 4-diphosphate + H2O  (cytosol)
   Genes: (SFxv_3160 and SFxv_2816) or (SFxv_0671 and SFxv_2816)

13. 1-hydroxy-2-methyl-2-(E)-butenyl 4-diphosphate reductase (dmpp), EC 1.17.1.2
   1-hydroxy-2-methyl-2-(E)-butenyl 4-diphosphate + H+ + Nicotinamide adenine dinucleotide - reduced -> Dimethylallyl diphosphate + H2O + Nicotinamide adenine dinucleotide  (cytosol)
   Genes: SFxv_0027

14. dimethylallyltranstransferase, EC 2.5.1.1
   Dimethylallyl diphosphate + Isopentenyl diphosphate -> Geranyl diphosphate + Diphosphate  (cytosol)
   Genes: SFxv_0398

15. geranyltranstransferase, EC 2.5.1.10
   Geranyl diphosphate + Isopentenyl diphosphate -> Farnesyl diphosphate + Diphosphate  (cytosol)
   Genes: SFxv_0398

16. Heme O synthase, EC 2.5.1.-
   Farnesyl diphosphate + H2O + Protoheme -> Heme O + Diphosphate  (cytosol)
   Genes: SFxv_0410

17. Octaprenyl pyrophosphate synthase, EC 2.5.1.90
   Farnesyl diphosphate + 5 Isopentenyl diphosphate -> all-trans-Octaprenyl diphosphate + 5 Diphosphate  (cytosol)
   Genes: SFxv_3540

18. 1,4-dihydroxy-2-naphthoate octaprenyltransferase, EC 2.5.1.74
   1,4-Dihydroxy-2-naphthoate + H+ + all-trans-Octaprenyl diphosphate -> 2-Demethylmenaquinol 8 + CO2 + Diphosphate  (cytosol)
   Genes: SFxv_4368

19. S-adenosylmethione:2-demthylmenaquinole methyltransferase (menaquinone 8), EC 2.1.1.163
   2-Demethylmenaquinol 8 + S-Adenosyl-L-methionine -> S-Adenosyl-L-homocysteine + H+ + Menaquinol 8  (cytosol)
   Genes: SFxv_4263

20. Hydroxybenzoate octaprenyltransferase, EC 2.5.1.39
   4-Hydroxybenzoate + all-trans-Octaprenyl diphosphate -> 3-Octaprenyl-4-hydroxybenzoate + Diphosphate  (cytosol)
   Genes: SFxv_4541

21. Octaprenyl-hydroxybenzoate decarboxylase, EC 4.1.1.98
   3-Octaprenyl-4-hydroxybenzoate + H+ -> 2-Octaprenylphenol + CO2  (cytosol)
   Genes: SFxv_4272 and SFxv_2632

22. 2-Octaprenylphenol hydroxylase
   2-Octaprenylphenol + 0.5 O2 -> 2-Octaprenyl-6-hydroxyphenol  (cytosol)
   Genes: SFxv_4266

23. 2-octaprenyl-6-hydroxyphenol methylase, EC 2.1.1.222
   2-Octaprenyl-6-hydroxyphenol + S-Adenosyl-L-methionine -> 2-Octaprenyl-6-methoxyphenol + S-Adenosyl-L-homocysteine + H+  (cytosol)
   Genes: SFxv_2550

24. 2-octaprenyl-6-methoxyphenol hydroxylase
   2-Octaprenyl-6-methoxyphenol + 0.5 O2 -> 2-Octaprenyl-6-methoxy-1,4-benzoquinol  (cytosol)
   Genes: SFxv_3172

25. 2-Octaprenyl-6-methoxy-benzoquinol methylase, EC 2.1.1.201
   2-Octaprenyl-6-methoxy-1,4-benzoquinol + S-Adenosyl-L-methionine -> 2-Octaprenyl-3-methyl-6-methoxy- 1,4-benzoquinol + S-Adenosyl-L-homocysteine + H+  (cytosol)
   Genes: SFxv_4263

26. 2-Octaprenyl-3-methyl-6-methoxy-1,4-benzoquinol hydroxylase
   2-Octaprenyl-3-methyl-6-methoxy- 1,4-benzoquinol + 0.5 O2 -> 2-Octaprenyl-3-methyl-5-hydroxy-6-methoxy-1,4-benzoquinol  (cytosol)
   Genes: SFxv_0686

27. 3-Dimethylubiquinonol 3-methyltransferase, EC 2.1.1.64
   2-Octaprenyl-3-methyl-5-hydroxy-6-methoxy-1,4-benzoquinol + S-Adenosyl-L-methionine -> S-Adenosyl-L-homocysteine + H+ + Ubiquinol-8  (cytosol)
   Genes: SFxv_2550

28. 2-Octaprenyl-3-methyl-6-methoxy-1,4-benzoquinol hydroxylase (anaerobic)
   2-Octaprenyl-3-methyl-6-methoxy- 1,4-benzoquinol + 2 ATP + 3 H2O + Nicotinamide adenine dinucleotide -> 2-Octaprenyl-3-methyl-5-hydroxy-6-methoxy-1,4-benzoquinol + 2 ADP + 3 H+ + Nicotinamide adenine dinucleotide - reduced + 2 Phosphate  (cytosol)

29. 2-octaprenyl-6-methoxyphenol hydroxylase (anaerobic)
   2-Octaprenyl-6-methoxyphenol + 2 ATP + 3 H2O + Nicotinamide adenine dinucleotide -> 2-Octaprenyl-6-methoxy-1,4-benzoquinol + 2 ADP + 3 H+ + Nicotinamide adenine dinucleotide - reduced + 2 Phosphate  (cytosol)

30. 2-Octaprenylphenol hydroxylase (anaerobic)
   2-Octaprenylphenol + 2 ATP + 3 H2O + Nicotinamide adenine dinucleotide -> 2-Octaprenyl-6-hydroxyphenol + 2 ADP + 3 H+ + Nicotinamide adenine dinucleotide - reduced + 2 Phosphate  (cytosol)

31. Undecaprenyl diphosphate synthase, EC 2.5.1, 2.5.1.31, 2.5.1.
   Farnesyl diphosphate + 8 Isopentenyl diphosphate -> 8 Diphosphate + Undecaprenyl diphosphate  (cytosol)
   Genes: SFxv_0174

32. isopentenyl-diphosphate D-isomerase, EC 5.3.3.2
   Isopentenyl diphosphate <-> Dimethylallyl diphosphate  (cytosol)
   Genes: SFxv_3153

33. 1-hydroxy-2-methyl-2-(E)-butenyl 4-diphosphate reductase (ipdp), EC 1.17.1.2
   1-hydroxy-2-methyl-2-(E)-butenyl 4-diphosphate + H+ + Nicotinamide adenine dinucleotide - reduced -> H2O + Isopentenyl diphosphate + Nicotinamide adenine dinucleotide  (cytosol)
   Genes: SFxv_0027

34. 2C methyl D erythritol 2 4 cyclodiphosphate dehydratase
   2-C-methyl-D-erythritol 2,4-cyclodiphosphate + Nicotinamide adenine dinucleotide - reduced -> 1-hydroxy-2-methyl-2-(E)-butenyl 4-diphosphate + H2O + Nicotinamide adenine dinucleotide  (cytosol)
   Genes: SFxv_2816

35. Pyridoxine 5'-phosphate synthase
   1-deoxy-D-xylulose 5-phosphate + Nicotinamide adenine dinucleotide + O-Phospho-4-hydroxy-L-threonine -> CO2 + 2 H2O + H+ + Nicotinamide adenine dinucleotide - reduced + Pyridoxine 5'-phosphate + Phosphate  (cytosol)
   Genes: SFxv_0051 and SFxv_2883

36. pyridoxine 5'-phosphate oxidase (anaerboic
   Nicotinamide adenine dinucleotide + Pyridoxine 5'-phosphate -> H+ + Nicotinamide adenine dinucleotide - reduced + Pyridoxal 5'-phosphate  (cytosol)

37. D-alanine transaminase
   D-Alanine + Pyridoxal 5'-phosphate -> Pyridoxamine 5'-phosphate + Pyruvate  (cytosol)
   Genes: SFxv_2854 or SFxv_0894

38. hypothetical enyme, EC 3.1.3.74
   H2O + Pyridoxamine 5'-phosphate -> Phosphate + Pyridoxamine  (cytosol)

39. pyridoxamine kinase, EC 2.7.1.35
   ATP + Pyridoxamine -> ADP + H+ + Pyridoxamine 5'-phosphate  (cytosol)
   Genes: SFxv_2722

40. pyridoxamine 5'-phosphate oxidase, EC 1.4.3.5
   H2O + O2 + Pyridoxamine 5'-phosphate -> Hydrogen peroxide + Ammonium + Pyridoxal 5'-phosphate  (cytosol)
   Genes: SFxv_1865

41. alanine transaminase
   L-Alanine + Pyridoxal 5'-phosphate -> Pyridoxamine 5'-phosphate + Pyruvate  (cytosol)
   Genes: SFxv_0894 or SFxv_2854

42. Pyridoxal 5-phosphate phosphatase, EC 3.1.3.74
   H2O + Pyridoxal 5'-phosphate -> Phosphate + Pyridoxal  (cytosol)
   Genes: SFxv_0434 or SFxv_4255 or SFxv_0594

43. pyridoxal kinase, EC 2.7.1.35
   ATP + Pyridoxal -> ADP + H+ + Pyridoxal 5'-phosphate  (cytosol)
   Genes: SFxv_1863 or SFxv_2722

44. pyridoxine 5'-phosphate oxidase, EC 1.4.3.5
   O2 + Pyridoxine 5'-phosphate -> Hydrogen peroxide + Pyridoxal 5'-phosphate  (cytosol)
   Genes: SFxv_1865

45. Pyridoxine 5-phosphate phosphatase, EC 3.1.3.74
   H2O + Pyridoxine 5'-phosphate -> Phosphate + Pyridoxine  (cytosol)
   Genes: SFxv_0594

46. pyridoxine kinase, EC 2.7.1.35
   ATP + Pyridoxine -> ADP + H+ + Pyridoxine 5'-phosphate  (cytosol)
   Genes: SFxv_2722

47. thiazole phosphate synthesis
   ATP + dehydroglycine + 1-deoxy-D-xylulose 5-phosphate + H+ + IscS with bound sulfur + Nicotinamide adenine dinucleotide phosphate - reduced -> 4-Methyl-5-(2-phosphoethyl)-thiazole + AMP + CO2 + 2 H2O + IscS sulfur acceptor protein + Nicotinamide adenine dinucleotide phosphate + Diphosphate  (cytosol)
   Genes: SFxv_2833 and SFxv_4431 and SFxv_4429 and SFxv_0400 and thiS

48. thiamine-phosphate diphosphorylase, EC 2.5.1.3
   2-Methyl-4-amino-5-hydroxymethylpyrimidine diphosphate + 4-Methyl-5-(2-phosphoethyl)-thiazole + H+ -> Diphosphate + Thiamin monophosphate  (cytosol)
   Genes: SFxv_4432

49. thiamine-phosphate kinase, EC 2.7.4.16
   ATP + Thiamin monophosphate -> ADP + Thiamine diphosphate  (cytosol)
   Genes: SFxv_0394

50. thiamin pyrophosphatase, EC 3.6.1, 3.6.1.-, 3.6.1.15
   H2O + Thiamine diphosphate -> H+ + Phosphate + Thiamin monophosphate  (cytosol)
   Genes: SFxv_1314

51. ThDP adenylyl transferase, EC 2.7.7
   ADP + H+ + Thiamine diphosphate -> adenosine thiamine triphosphate + Phosphate  (cytosol)

52. ISC Cysteine desulfuration
   L-Cysteine + IscS sulfur acceptor protein -> L-Alanine + IscS with bound sulfur  (cytosol)
   Genes: SFxv_2833

53. 8-amino-7-oxononanoate synthase, EC 2.3.1.47
   L-Alanine + Pimeloyl-[acyl-carrier protein] -> 8-Amino-7-oxononanoate + acyl carrier protein + CO2  (cytosol)
   Genes: SFxv_0791

54. adenosylmethionine-8-amino-7-oxononanoate transaminase, EC 2.6.1.62
   8-Amino-7-oxononanoate + S-Adenosyl-L-methionine <-> S-Adenosyl-4-methylthio-2-oxobutanoate + 7,8-Diaminononanoate  (cytosol)
   Genes: SFxv_0790

55. dethiobiotin synthase, EC 6.3.3.3
   ATP + CO2 + 7,8-Diaminononanoate -> ADP + Dethiobiotin + 3 H+ + Phosphate  (cytosol)
   Genes: SFxv_0793

56. Biotin synthase
   [2Fe-2S] iron-sulfur cluster + S-Adenosyl-L-methionine + Dethiobiotin -> [2Fe-1S] desulfurated iron-sulfur cluster + Biotin + 5'-Deoxyadenosine + H+ + L-Methionine  (cytosol)
   Genes: SFxv_0789

57. ISC [2Fe-2S] regeneration
   [2Fe-1S] desulfurated iron-sulfur cluster + IscS with bound sulfur + IscU scaffold protein -> 4 H+ + IscS sulfur acceptor protein + IscU with bound [2Fe-2S] cluster  (cytosol)
   Genes: SFxv_2833 and SFxv_2832

58. ISC [2Fe-2S] Synthesis II
   Flavin adenine dinucleotide reduced + 2 Fe2+ + 2 IscS with bound sulfur + IscU with bound [2Fe-2S] cluster -> Flavin adenine dinucleotide oxidized + 6 H+ + 2 IscS sulfur acceptor protein + IscU with two bound [2Fe-2S] clusters  (cytosol)
   Genes: SFxv_4227 and SFxv_2833 and SFxv_2832

59. ISC [4Fe-4S] Reduction
   Flavin adenine dinucleotide reduced + 2 H+ + IscU with two bound [2Fe-2S] clusters -> Flavin adenine dinucleotide oxidized + IscU with bound [4Fe-4S] cluster  (cytosol)
   Genes: SFxv_2832

60. ISC [4Fe-4S] Transfer
   4 H+ + IscU with bound [4Fe-4S] cluster -> [4Fe-4S] iron-sulfur cluster + IscU scaffold protein  (cytosol)
   Genes: SFxv_2831 and SFxv_2832

61. iron-sulfur cluster damage (peroxide, spontaneous)
   2 [4Fe-4S] iron-sulfur cluster + Hydrogen peroxide + 2 H+ -> 2 [3Fe-4S] damaged iron-sulfur cluster + 2 Fe3+ + 2 H2O  (cytosol)
   Genes: none (spontaneous)

62. iron-sulfur cluster repair
   [3Fe-4S] damaged iron-sulfur cluster + Fe2+ -> [4Fe-4S] iron-sulfur cluster  (cytosol)
   Genes: SFxv_4666

63. iron-sulfur cluster damage (nitrous oxide, spontaneous)
   2 [4Fe-4S] iron-sulfur cluster + 2 H+ + 2 Nitric oxide -> 2 [3Fe-4S] damaged iron-sulfur cluster + 2 Fe3+ + H2O + Nitrous oxide  (cytosol)
   Genes: none (spontaneous)

64. Fe(III) reduction
   Flavin adenine dinucleotide reduced + 2 Fe3+ -> Flavin adenine dinucleotide oxidized + 2 Fe2+ + 2 H+  (cytosol)
   Genes: SFxv_4273

65. Ferrochelatase, EC 4.99.1.1
   Fe2+ + Protoporphyrin -> 2 H+ + Protoheme  (cytosol)
   Genes: SFxv_0465

66. ISC [2Fe-2S] Synthesis
   Flavin adenine dinucleotide reduced + 2 Fe2+ + 2 IscS with bound sulfur + IscU scaffold protein -> Flavin adenine dinucleotide oxidized + 6 H+ + 2 IscS sulfur acceptor protein + IscU with bound [2Fe-2S] cluster  (cytosol)
   Genes: SFxv_4227 and SFxv_2833 and SFxv_2832

67. ISC [2Fe-2S] Transfer
   4 H+ + IscU with bound [2Fe-2S] cluster -> [2Fe-2S] iron-sulfur cluster + IscU scaffold protein  (cytosol)
   Genes: SFxv_2831 and SFxv_2832

68. SUF [2Fe-2S] Synthesis
   ATP + Flavin adenine dinucleotide reduced + 2 Fe2+ + H2O + SufBCD scaffold complex + 2 SufSE with bound sulfur -> ADP + Flavin adenine dinucleotide oxidized + 7 H+ + Phosphate + SufBCD with bound [2Fe-2S] cluster + 2 SufSE sulfur acceptor complex  (cytosol)
   Genes: SFxv_4227 and SFxv_1920 and SFxv_1919 and SFxv_1918 and SFxv_1916 and SFxv_1917

69. SUF [2Fe-2S] Synthesis II
   ATP + Flavin adenine dinucleotide reduced + 2 Fe2+ + H2O + SufBCD with bound [2Fe-2S] cluster + 2 SufSE with bound sulfur -> ADP + Flavin adenine dinucleotide oxidized + 7 H+ + Phosphate + SufBCD with two bound [2Fe-2S] clusters + 2 SufSE sulfur acceptor complex  (cytosol)
   Genes: SFxv_4227 and SFxv_1920 and SFxv_1919 and SFxv_1918 and SFxv_1916 and SFxv_1917

70. SUF [4Fe-4S] Reduction
   Flavin adenine dinucleotide reduced + 2 H+ + SufBCD with two bound [2Fe-2S] clusters -> Flavin adenine dinucleotide oxidized + SufBCD with bound [4Fe-4S] cluster  (cytosol)
   Genes: SFxv_1920 and SFxv_1919 and SFxv_1918

71. SUF [4Fe-4S] Transfer
   4 H+ + SufBCD with bound [4Fe-4S] cluster -> [4Fe-4S] iron-sulfur cluster + SufBCD scaffold complex  (cytosol)
   Genes: SFxv_1921 and SFxv_1920 and SFxv_1919 and SFxv_1918

72. Lipoate synthase
   [4Fe-4S] iron-sulfur cluster + 2 S-Adenosyl-L-methionine + H+ + Nicotinamide adenine dinucleotide + octanoate (protein bound) -> [2Fe-2S] iron-sulfur cluster + 2 5'-Deoxyadenosine + 2 Fe2+ + lipoate (protein bound) + 2 L-Methionine + Nicotinamide adenine dinucleotide - reduced  (cytosol)
   Genes: SFxv_0720

73. 5'-deoxyadenosine nuclosidase
   5'-Deoxyadenosine + H2O -> 5'-deoxyribose + Adenine  (cytosol)
   Genes: SFxv_0159

74. sirohydrochlorin ferrochelatase, EC 4.99.1.4
   Fe2+ + sirohydrochlorin -> 3 H+ + Siroheme  (cytosol)
   Genes: SFxv_3698

75. SUF [2Fe-2S] regeneration
   [2Fe-1S] desulfurated iron-sulfur cluster + ATP + H2O + SufBCD scaffold complex + SufSE with bound sulfur -> ADP + 5 H+ + Phosphate + SufBCD with bound [2Fe-2S] cluster + SufSE sulfur acceptor complex  (cytosol)
   Genes: SFxv_1920 and SFxv_1919 and SFxv_1918 and SFxv_1916 and SFxv_1917

76. SUF [2Fe-2S] Transfer
   4 H+ + SufBCD with bound [2Fe-2S] cluster -> [2Fe-2S] iron-sulfur cluster + SufBCD scaffold complex  (cytosol)
   Genes: SFxv_1921 and SFxv_1920 and SFxv_1919 and SFxv_1918

77. SUF Cysteine desulfuration
   L-Cysteine + SufSE sulfur acceptor complex -> L-Alanine + SufSE with bound sulfur  (cytosol)
   Genes: SFxv_1916 and SFxv_1917

78. MoaD sulfuration (nadh, assumed)
   IscS with bound sulfur + MoaD Protein with bound AMP + Nicotinamide adenine dinucleotide - reduced -> AMP + IscS sulfur acceptor protein + MoaD Protein with thiocarboxylate + Nicotinamide adenine dinucleotide  (cytosol)
   Genes: SFxv_2833 and SFxv_0800

79. molybdopterin synthase
   cyclic pyranopterin monophosphate + Cu2+ + 2 MoaD Protein with thiocarboxylate -> 5 H+ + 2 MoaD Protein with carboxylate + molybdopterin  (cytosol)
   Genes: SFxv_0800 and SFxv_0801

80. molybdopterin synthase sulfurylase
   ATP + H+ + MoaD Protein with carboxylate -> MoaD Protein with bound AMP + Diphosphate  (cytosol)
   Genes: SFxv_0846

81. molybdopterin adenylyltransferase, EC 2.7.7.75
   ATP + H+ + molybdopterin -> adenylated molybdopterin + Diphosphate  (cytosol)
   Genes: SFxv_0008

82. bis-molybdenum cofactor synthase
   molybdenum cofactor + adenylated molybdopterin -> AMP + bis-molybdenum cofactor + Cu2+  (cytosol)
   Genes: SFxv_0847

83. bis-molybdopterin guanine dinucleotide synthase (single GDP)
   bis-molybdenum cofactor + GTP + H+ -> bis-molybdopterin mono-guanine dinucleotide + Diphosphate  (cytosol)
   Genes: SFxv_4283 or (SFxv_4283 and SFxv_4282)

84. bis-molybdopterin guanine dinucleotide synthase
   bis-molybdopterin mono-guanine dinucleotide + GTP + H+ -> bis-molybdopterin guanine dinucleotide + Diphosphate  (cytosol)
   Genes: SFxv_4283 or (SFxv_4283 and SFxv_4282)

85. tungsten bispterin cofactor synthase
   adenylated molybdopterin + tungsten binding cofactor -> AMP + tungsten bispterin cofactor + Cu2+  (cytosol)
   Genes: SFxv_0847

86. tungsten bispterin guanine dinucleotide synthase (single GDP)
   tungsten bispterin cofactor + GTP + H+ -> tungsten bispterin cofactor mono-guanine dinucleotide + Diphosphate  (cytosol)
   Genes: SFxv_4283 or (SFxv_4283 and SFxv_4282)

87. tungsten bispterin guanine dinucleotide synthase
   tungsten bispterin cofactor mono-guanine dinucleotide + GTP + H+ -> tungsten bispterin cofactor guanine dinucleotide + Diphosphate  (cytosol)
   Genes: SFxv_4283 or (SFxv_4283 and SFxv_4282)

88. molybdenum cofactor synthase
   2 H+ + Molybdate + adenylated molybdopterin -> AMP + Cu2+ + H2O + molybdenum cofactor  (cytosol)
   Genes: SFxv_0847

89. molybdopterin guanine dinucleotide synthase
   GTP + H+ + molybdenum cofactor -> molybdopterin guanine dinucleotide + Diphosphate  (cytosol)
   Genes: SFxv_4283 or (SFxv_4283 and SFxv_4282)

90. tungsten pterin cofactor synthase
   2 H+ + adenylated molybdopterin + tungstate -> AMP + Cu2+ + H2O + tungsten binding cofactor  (cytosol)
   Genes: SFxv_0847

91. thiazole phosphate synthesis
   ATP + L-Cysteine + 1-deoxy-D-xylulose 5-phosphate + L-Tyrosine -> 4-Hydroxy-benzyl-alcohol + 4-Methyl-5-(2-phosphoethyl)-thiazole + L-Alanine + AMP + CO2 + H2O + H+ + Diphosphate  (cytosol)
   Genes: SFxv_2833 and SFxv_4431 and (SFxv_4429 and SFxv_4430) and SFxv_0400 and thiS

92. gamma-glutamylcysteine synthetase, EC 6.3.2.2
   ATP + L-Cysteine + L-Glutamate -> ADP + gamma-L-Glutamyl-L-cysteine + H+ + Phosphate  (cytosol)
   Genes: SFxv_2979

93. glutathione synthetase, EC 6.3.2.3
   ATP + gamma-L-Glutamyl-L-cysteine + Glycine -> ADP + Reduced glutathione + H+ + Phosphate  (cytosol)
   Genes: SFxv_3219

94. formaldehyde glutathione ligase (spontaneous), EC 4.4.1.22
   Formaldehyde + Reduced glutathione <-> hydroxymethylglutathione  (cytosol)
   Genes: none (spontaneous)

95. glutathione oxidoreductase, EC 1.8.1.7
   Oxidized glutathione + H+ + Nicotinamide adenine dinucleotide phosphate - reduced <-> 2 Reduced glutathione + Nicotinamide adenine dinucleotide phosphate  (cytosol)
   Genes: SFxv_3848

96. Glutamyl-tRNA synthetase, EC 6.1.1, 6.1.1.17, 6.1.1.24
   ATP + L-Glutamate + tRNA (Glu) -> AMP + L-Glutamyl-tRNA(Glu) + Diphosphate  (cytosol)
   Genes: SFxv_2710

97. glutamyl-tRNA reductase, EC 1.2.1.70
   L-Glutamyl-tRNA(Glu) + H+ + Nicotinamide adenine dinucleotide phosphate - reduced -> L-Glutamate 1-semialdehyde + Nicotinamide adenine dinucleotide phosphate + tRNA (Glu)  (cytosol)
   Genes: SFxv_1385

98. glutamate-1-semialdehyde aminotransferase, EC 5.4.3.8
   L-Glutamate 1-semialdehyde <-> 5-Amino-4-oxopentanoate  (cytosol)
   Genes: SFxv_0154

99. porphobilinogen synthase, EC 4.2.1.24
   2 5-Amino-4-oxopentanoate -> 2 H2O + H+ + Porphobilinogen  (cytosol)
   Genes: SFxv_0263

100. hydroxymethylbilane synthase, EC 2.5.1.61, 4.3.1.8
   H2O + 4 Porphobilinogen -> Hydroxymethylbilane + 4 Ammonium  (cytosol)
   Genes: SFxv_4225

101. uroporphyrinogen-III synthase, EC 4.2.1.75
   Hydroxymethylbilane -> H2O + Uroporphyrinogen III  (cytosol)
   Genes: SFxv_4224

102. uroporphyrinogen methyltransferase, EC 2.1.1.107
   2 S-Adenosyl-L-methionine + Uroporphyrinogen III -> 2 S-Adenosyl-L-homocysteine + dihydrosirohydrochlorin + H+  (cytosol)
   Genes: SFxv_4223 or SFxv_3698

103. sirohydrochlorin dehydrogenase (NAD), EC 1.3.1.76
   dihydrosirohydrochlorin + Nicotinamide adenine dinucleotide -> H+ + Nicotinamide adenine dinucleotide - reduced + sirohydrochlorin  (cytosol)
   Genes: SFxv_3698

104. Sirohydrochlorin cobaltochelatase, EC 4.99.1.3
   Co2+ + dihydrosirohydrochlorin -> Cobalt-precorrin-2 + 2 H+  (cytosol)
   Genes: SFxv_3698

105. uroporphyrinogen decarboxylase (uroporphyrinogen III), EC 4.1.1.37
   4 H+ + Uroporphyrinogen III -> 4 CO2 + Coproporphyrinogen III  (cytosol)